Saccharomyces_cerevisiae (Yeast-Species-GEMs, yeastGEM): Fatty acid metabolism
Organism: Saccharomyces cerevisiae
106 reactions and 24 genes.

1. acetyl-CoA C-acyltransferase (palmitoyl-CoA), EC 2.3.1.16
   3-oxooctadecanoyl-CoA + CoA → acetyl-CoA + palmitoyl-CoA  (peroxisome)
   Genes: POT1

2. acyl-CoA oxidase (hexadecanoyl-CoA), EC 1.3.3.6
   oxygen + palmitoyl-CoA → hexadec-2-enoyl-CoA + hydrogen peroxide  (peroxisome)
   Genes: POX1

3. fatty-acid--CoA ligase (hexadecanoate), EC 6.2.1.3
   ATP + CoA + palmitate ⇌ AMP + diphosphate + palmitoyl-CoA  (peroxisome)
   Genes: FAA2

4. acetyl-CoA C-acyltransferase (tetracosanoyl-CoA), EC 2.3.1.16
   3-oxohexacosanoyl-CoA + CoA → acetyl-CoA + tetracosanoyl-CoA  (peroxisome)
   Genes: POT1

5. acyl-CoA oxidase (tetracosanoyl-CoA), EC 1.3.3.6
   oxygen + tetracosanoyl-CoA → hydrogen peroxide + trans-tetracos-2-enoyl-CoA  (peroxisome)
   Genes: POX1

6. acetyl-CoA C-acyltransferase (myristoyl-CoA), EC 2.3.1.16
   3-oxopalmitoyl-CoA + CoA → acetyl-CoA + myristoyl-CoA  (peroxisome)
   Genes: POT1

7. acyl-CoA oxidase (tetradecanoyl-CoA), EC 1.3.3.6
   myristoyl-CoA + oxygen → hydrogen peroxide + trans-tetradec-2-enoyl-CoA  (peroxisome)
   Genes: POX1

8. fatty-acid--CoA ligase (tetradecanoate), EC 6.2.1.3
   ATP + CoA + myristate ⇌ AMP + diphosphate + myristoyl-CoA  (peroxisome)
   Genes: FAA2

9. acetyl-CoA C-acetyltransferase, EC 2.3.1.9
   2 acetyl-CoA ⇌ acetoacetyl-CoA + CoA  (cytoplasm)
   Genes: ERG10

10. acetyl-CoA C-acetyltransferase, EC 2.3.1.9
   2 acetyl-CoA ⇌ acetoacetyl-CoA + CoA  (mitochondrion)
   Genes: ERG10

11. acetyl-CoA C-acyltransferase (lauroyl-CoA), EC 2.3.1.16
   3-oxotetradecanoyl-CoA + CoA → acetyl-CoA + lauroyl-CoA  (peroxisome)
   Genes: POT1

12. acyl-CoA oxidase (dodecanoyl-CoA), EC 1.3.3.6
   lauroyl-CoA + oxygen → hydrogen peroxide + trans-dodec-2-enoyl-CoA  (peroxisome)
   Genes: POX1

13. fatty-acid--CoA ligase (dodecanoate), EC 6.2.1.3
   ATP + CoA + laurate ⇌ AMP + diphosphate + lauroyl-CoA  (peroxisome)
   Genes: FAA2

14. acetyl-CoA C-acyltransferase (octanoyl-CoA), EC 2.3.1.16
   3-oxodecanoyl-CoA + CoA → acetyl-CoA + octanoyl-CoA  (peroxisome)
   Genes: POT1

15. fatty-acid--CoA ligase (octanoate), EC 6.2.1.3
   ATP + CoA + octanoate ⇌ AMP + diphosphate + octanoyl-CoA  (peroxisome)
   Genes: FAA2

16. acyl-CoA oxidase (octanoyl-CoA), EC 1.3.3.6
   octanoyl-CoA + oxygen → hydrogen peroxide + trans-oct-2-enoyl-CoA  (peroxisome)
   Genes: POX1

17. acetyl-CoA C-acyltransferase (decanoyl-CoA), EC 2.3.1.16
   3-oxolauroyl-CoA + CoA → acetyl-CoA + decanoyl-CoA  (peroxisome)
   Genes: POT1

18. acyl-CoA oxidase (decanoyl-CoA), EC 1.3.3.6
   decanoyl-CoA + oxygen → hydrogen peroxide + trans-dec-2-enoyl-CoA  (peroxisome)
   Genes: POX1

19. fatty-acid--CoA ligase (decanoate), EC 6.2.1.3
   ATP + CoA + decanoate ⇌ AMP + decanoyl-CoA + diphosphate  (peroxisome)
   Genes: FAA2

20. acetyl-Coa carboxylase, EC 6.3.4.14, 6.4.1.2
   acetyl-CoA + ATP + bicarbonate → ADP + H+ + malonyl-CoA + phosphate  (mitochondrion)
   Genes: HFA1

21. malonyl-CoA-ACP transacylase, EC 2.3.1.39
   malonyl-CoA + ACP1 ⇌ carboxyacetyl-ACP + CoA  (mitochondrion)
   Genes: ACP1 and MCT1

22. B-ketoacyl-ACP synthase (acetoacetyl-ACP), EC 2.3.1.41
   acetyl-ACP + carboxyacetyl-ACP + H+ → CO2 + ACP1 + acetoacetyl-ACP  (mitochondrion)
   Genes: CEM1 and ACP1

23. 3-oxoacyl-ACP reductase (3-hydroxybutanoyl-ACP), EC 1.1.1.100
   H+ + NADPH + acetoacetyl-ACP → NADP(+) + 3-hydroxybutanoyl-ACP  (mitochondrion)
   Genes: OAR1

24. B-ketoacyl-ACP synthase (3-oxo-hexanoyl-ACP), EC 2.3.1.41
   carboxyacetyl-ACP + H+ + butanoyl-ACP → CO2 + ACP1 + 3-oxo-hexanoyl-ACP  (mitochondrion)
   Genes: CEM1 and ACP1

25. 3-oxoacyl-ACP reductase (3-hydroxyhexanoyl-ACP), EC 1.1.1.100
   H+ + NADPH + 3-oxo-hexanoyl-ACP → NADP(+) + 3-hydroxyhexanoyl-ACP  (mitochondrion)
   Genes: OAR1

26. B-ketoacyl-ACP synthase (3-oxo-octanoyl-ACP), EC 2.3.1.41
   carboxyacetyl-ACP + H+ + hexanoyl-ACP → CO2 + ACP1 + 3-oxo-octanoyl-ACP  (mitochondrion)
   Genes: CEM1 and ACP1

27. 3-oxoacyl-ACP reductase (3-hydroxyoctanoyl-ACP), EC 1.1.1.100
   H+ + NADPH + 3-oxo-octanoyl-ACP → NADP(+) + 3-hydroxyoctanoyl-ACP  (mitochondrion)
   Genes: OAR1

28. acetyl-CoA carboxylase, reaction, EC 6.3.4.14
   acetyl-CoA + ATP + bicarbonate → ADP + H+ + malonyl-CoA + phosphate  (cytoplasm)
   Genes: BPL1 and ACC1

29. fatty-acyl-CoA synthase (n-C16:0CoA), EC 2.3.1.86
   acetyl-CoA + 21 H+ + 7 malonyl-CoA + 14 NADPH → 7 CO2 + 7 CoA + 7 H2O + 14 NADP(+) + palmitoyl-CoA  (cytoplasm)
   Genes: FAS1 and FAS2

30. fatty-acyl-CoA synthase (n-C18:0CoA), EC 2.3.1.86
   acetyl-CoA + 24 H+ + 8 malonyl-CoA + 16 NADPH → 8 CO2 + 8 CoA + 8 H2O + 16 NADP(+) + stearoyl-CoA  (cytoplasm)
   Genes: FAS1 and FAS2

31. acyl-CoA oxidase (hexacosanoyl-CoA), EC 1.3.3.6
   hexacosanoyl-CoA + oxygen → hydrogen peroxide + trans-hexacos-2-enoyl-CoA  (peroxisome)
   Genes: POX1

32. enoyl-ACP reductase (butanoyl-ACP), EC 1.3.1.104
   H+ + NADPH + trans-but-2-enoyl-ACP → NADP(+) + butanoyl-ACP  (mitochondrion)
   Genes: ETR1

33. enoyl-ACP reductase (hexanoyl-ACP), EC 1.3.1.104
   H+ + NADPH + trans-hex-2-enoyl-ACP → NADP(+) + hexanoyl-ACP  (mitochondrion)
   Genes: ETR1

34. enoyl-ACP reductase (octanoyl-ACP), EC 1.3.1.104
   H+ + NADPH + trans-oct-2-enoyl-ACP → NADP(+) + octanoyl-ACP  (mitochondrion)
   Genes: ETR1

35. fatty-acid--CoA ligase (dodecanoate), ER membrane, EC 6.2.1.3
   CoA + ATP + laurate ⇌ lauroyl-CoA + AMP + diphosphate  (endoplasmic reticulum membrane)
   Genes: FAA1

36. elongase I (3-oxotetradecanoyl-CoA), EC 2.3.1.199
   lauroyl-CoA + malonyl-CoA + H+ → CO2 + CoA + 3-oxotetradecanoyl-CoA  (endoplasmic reticulum membrane)
   Genes: ELO1

37. B-ketoacyl-CoA reductase ((S)-3-hydroxytetradecanoyl-CoA), EC 1.1.1.330
   H+ + 3-oxotetradecanoyl-CoA + NADPH → NADP(+) + (S)-3-hydroxytetradecanoyl-CoA  (endoplasmic reticulum membrane)
   Genes: IFA38

38. B-hydroxyacyl-CoA dehydratase (trans-tetradec-2-enoyl-CoA), EC 4.2.1.134
   (S)-3-hydroxytetradecanoyl-CoA ⇌ H2O + trans-tetradec-2-enoyl-CoA  (endoplasmic reticulum membrane)
   Genes: PHS1

39. trans-2-enoyl-CoA reductase (n-C14:0CoA), EC 1.3.1.93
   H+ + NADPH + trans-tetradec-2-enoyl-CoA → myristoyl-CoA + NADP(+)  (endoplasmic reticulum membrane)
   Genes: TSC13

40. elongase I (3-oxopalmitoyl-CoA), EC 2.3.1.199
   malonyl-CoA + H+ + myristoyl-CoA → CO2 + CoA + 3-oxopalmitoyl-CoA  (endoplasmic reticulum membrane)
   Genes: ELO1

41. B-ketoacyl-CoA reductase ((S)-3-hydroxypalmitoyl-CoA), EC 1.1.1.330
   H+ + 3-oxopalmitoyl-CoA + NADPH → NADP(+) + (S)-3-hydroxypalmitoyl-CoA  (endoplasmic reticulum membrane)
   Genes: IFA38

42. B-hydroxyacyl-CoA dehydratase (trans-hexadec-2-enoyl-CoA), EC 4.2.1.134
   (S)-3-hydroxypalmitoyl-CoA ⇌ H2O + trans-hexadec-2-enoyl-CoA  (endoplasmic reticulum membrane)
   Genes: PHS1

43. trans-2-enoyl-CoA reductase (n-C16:0CoA), EC 1.3.1.93
   H+ + NADPH + trans-hexadec-2-enoyl-CoA → palmitoyl-CoA + NADP(+)  (endoplasmic reticulum membrane)
   Genes: TSC13

44. elongase II (3-oxooctadecanoyl-CoA), EC 2.3.1.199
   malonyl-CoA + H+ + palmitoyl-CoA → CO2 + CoA + 3-oxooctadecanoyl-CoA  (endoplasmic reticulum membrane)
   Genes: ELO2

45. B-ketoacyl-CoA reductase (3-hydroxyoctadecanoyl-CoA), EC 1.1.1.330
   H+ + 3-oxooctadecanoyl-CoA + NADPH → NADP(+) + 3-hydroxyoctadecanoyl-CoA  (endoplasmic reticulum membrane)
   Genes: IFA38

46. B-hydroxyacyl-CoA dehydratase (trans-octadec-2-enoyl-CoA), EC 4.2.1.134
   3-hydroxyoctadecanoyl-CoA ⇌ H2O + trans-octadec-2-enoyl-CoA  (endoplasmic reticulum membrane)
   Genes: PHS1

47. trans-2-enoyl-CoA reductase (n-C18:0CoA), EC 1.3.1.93
   H+ + NADPH + trans-octadec-2-enoyl-CoA → stearoyl-CoA + NADP(+)  (endoplasmic reticulum membrane)
   Genes: TSC13

48. elongase II or III (3-oxoicosanoyl-CoA), EC 2.3.1.199
   malonyl-CoA + H+ + stearoyl-CoA → CO2 + CoA + 3-oxoicosanoyl-CoA  (endoplasmic reticulum membrane)
   Genes: ELO2 or ELO3

49. B-ketoacyl-CoA reductase (3-hydroxyicosanoyl-CoA), EC 1.1.1.330
   H+ + 3-oxoicosanoyl-CoA + NADPH → NADP(+) + 3-hydroxyicosanoyl-CoA  (endoplasmic reticulum membrane)
   Genes: IFA38

50. B-hydroxyacyl-CoA dehydratase (trans-icos-2-enoyl-CoA), EC 4.2.1.134
   3-hydroxyicosanoyl-CoA ⇌ H2O + trans-icos-2-enoyl-CoA  (endoplasmic reticulum membrane)
   Genes: PHS1

51. trans-2-enoyl-CoA reductase (n-C20:0CoA), EC 1.3.1.93
   H+ + NADPH + trans-icos-2-enoyl-CoA → icosanoyl-CoA + NADP(+)  (endoplasmic reticulum membrane)
   Genes: TSC13

52. elongase II or III (3-oxodocosanoyl-CoA), EC 2.3.1.199
   malonyl-CoA + H+ + icosanoyl-CoA → CO2 + CoA + 3-oxodocosanoyl-CoA  (endoplasmic reticulum membrane)
   Genes: ELO2 or ELO3

53. B-ketoacyl-CoA reductase (3-hydroxydocosanoyl-CoA), EC 1.1.1.330
   H+ + 3-oxodocosanoyl-CoA + NADPH → NADP(+) + 3-hydroxydocosanoyl-CoA  (endoplasmic reticulum membrane)
   Genes: IFA38

54. B-hydroxyacyl-CoA dehydratase (trans-docos-2-enoyl-CoA), EC 4.2.1.134
   3-hydroxydocosanoyl-CoA ⇌ H2O + trans-docos-2-enoyl-CoA  (endoplasmic reticulum membrane)
   Genes: PHS1

55. trans-2-enoyl-CoA reductase (n-C22:0CoA), EC 1.3.1.93
   H+ + NADPH + trans-docos-2-enoyl-CoA → docosanoyl-CoA + NADP(+)  (endoplasmic reticulum membrane)
   Genes: TSC13

56. elongase II or III (3-oxotetracosanoyl-CoA), EC 2.3.1.199
   malonyl-CoA + H+ + docosanoyl-CoA → CO2 + CoA + 3-oxotetracosanoyl-CoA  (endoplasmic reticulum membrane)
   Genes: ELO2 or ELO3

57. B-ketoacyl-CoA reductase (3-hydroxytetracosanoyl-CoA), EC 1.1.1.330
   H+ + 3-oxotetracosanoyl-CoA + NADPH → NADP(+) + 3-hydroxytetracosanoyl-CoA  (endoplasmic reticulum membrane)
   Genes: IFA38

58. B-hydroxyacyl-CoA dehydratase (trans-tetracos-2-enoyl-CoA), EC 4.2.1.134
   3-hydroxytetracosanoyl-CoA ⇌ H2O + trans-tetracos-2-enoyl-CoA  (endoplasmic reticulum membrane)
   Genes: PHS1

59. trans-2-enoyl-CoA reductase (n-C24:0CoA), EC 1.3.1.93
   H+ + NADPH + trans-tetracos-2-enoyl-CoA → tetracosanoyl-CoA + NADP(+)  (endoplasmic reticulum membrane)
   Genes: TSC13

60. elongase III (3-oxohexacosanoyl-CoA), EC 2.3.1.199
   malonyl-CoA + H+ + tetracosanoyl-CoA → CO2 + CoA + 3-oxohexacosanoyl-CoA  (endoplasmic reticulum membrane)
   Genes: ELO3

61. B-ketoacyl-CoA reductase ((S)-3-hydroxyhexacosanoyl-CoA), EC 1.1.1.330
   H+ + 3-oxohexacosanoyl-CoA + NADPH → NADP(+) + (S)-3-hydroxyhexacosanoyl-CoA  (endoplasmic reticulum membrane)
   Genes: IFA38

62. B-hydroxyacyl-CoA dehydratase (trans-hexacos-2-enoyl-CoA), EC 4.2.1.134
   (S)-3-hydroxyhexacosanoyl-CoA ⇌ H2O + trans-hexacos-2-enoyl-CoA  (endoplasmic reticulum membrane)
   Genes: PHS1

63. trans-2-enoyl-CoA reductase (n-C26:0CoA), EC 1.3.1.93
   H+ + NADPH + trans-hexacos-2-enoyl-CoA → NADP(+) + hexacosanoyl-CoA  (endoplasmic reticulum membrane)
   Genes: TSC13

64. stearoyl-CoA desaturase (n-C18:0CoA -> n-C18:1CoA), ER membrane, EC 1.14.19.1
   H+ + stearoyl-CoA + oxygen + NADH → 2 H2O + NAD + oleoyl-CoA  (endoplasmic reticulum membrane)
   Genes: OLE1

65. fatty-acid--CoA ligase (octadecenoate), ER membrane, EC 6.2.1.3
   CoA + ATP + oleate ⇌ oleoyl-CoA + AMP + diphosphate  (endoplasmic reticulum membrane)
   Genes: FAA4 or FAA1

66. fatty-acid--CoA ligase (octadecanoate), ER membrane, EC 6.2.1.3
   CoA + ATP + stearate ⇌ stearoyl-CoA + AMP + diphosphate  (endoplasmic reticulum membrane)
   Genes: FAA4 or FAA1

67. palmitoyl-CoA desaturase (n-C16:0CoA -> n-C16:1CoA), ER membrane, EC 1.14.19.1
   H+ + palmitoyl-CoA + oxygen + NADH → 2 H2O + palmitoleoyl-CoA(4-) + NAD  (endoplasmic reticulum membrane)
   Genes: OLE1

68. fatty-acid--CoA ligase (hexadecenoate), ER membrane, EC 6.2.1.3
   CoA + ATP + palmitoleate ⇌ palmitoleoyl-CoA(4-) + AMP + diphosphate  (endoplasmic reticulum membrane)
   Genes: FAA4 or FAA1

69. fatty-acid--CoA ligase (hexadecanoate), ER membrane, EC 6.2.1.3
   CoA + ATP + palmitate ⇌ palmitoyl-CoA + AMP + diphosphate  (endoplasmic reticulum membrane)
   Genes: FAA4 or FAA1

70. fatty-acid--CoA ligase (tetradecanoate), ER membrane, EC 6.2.1.3
   CoA + ATP + myristate ⇌ myristoyl-CoA + AMP + diphosphate  (endoplasmic reticulum membrane)
   Genes: FAA4 or FAA1

71. fatty-acid--CoA ligase (dodecanoate), lipid particle, EC 6.2.1.3
   CoA + ATP + laurate ⇌ diphosphate + AMP + lauroyl-CoA  (lipid particle)
   Genes: FAA1

72. fatty-acid--CoA ligase (tetradecanoate), lipid particle, EC 6.2.1.3
   CoA + ATP + myristate ⇌ diphosphate + AMP + myristoyl-CoA  (lipid particle)
   Genes: FAA4 or FAA1

73. fatty-acid--CoA ligase (hexadecanoate), lipid particle, EC 6.2.1.3
   CoA + ATP + palmitate ⇌ diphosphate + AMP + palmitoyl-CoA  (lipid particle)
   Genes: FAA4 or FAA1

74. fatty-acid--CoA ligase (hexadecenoate), lipid particle, EC 6.2.1.3
   CoA + ATP + palmitoleate ⇌ diphosphate + AMP + palmitoleoyl-CoA(4-)  (lipid particle)
   Genes: FAA4 or FAA1

75. fatty-acid--CoA ligase (octadecanoate), lipid particle, EC 6.2.1.3
   CoA + ATP + stearate ⇌ diphosphate + AMP + stearoyl-CoA  (lipid particle)
   Genes: FAA4 or FAA1

76. fatty-acid--CoA ligase (octadecenoate), lipid particle, EC 6.2.1.3
   CoA + ATP + oleate ⇌ diphosphate + AMP + oleoyl-CoA  (lipid particle)
   Genes: FAA4 or FAA1

77. fatty-acid--CoA ligase (hexadecenoate), peroxisome, EC 6.2.1.3
   ATP + CoA + palmitoleate ⇌ AMP + diphosphate + palmitoleoyl-CoA(4-)  (peroxisome)
   Genes: FAA2

78. acyl-CoA oxidase (palmitoleoyl-CoA), EC 1.3.3.6
   oxygen + palmitoleoyl-CoA(4-) → hydrogen peroxide + trans-2,cis-9-hexadecadienoyl-CoA  (peroxisome)
   Genes: POX1

79. fatty-acid--CoA ligase (octadecanoate), peroxisome, EC 6.2.1.3
   ATP + CoA + stearate ⇌ AMP + diphosphate + stearoyl-CoA  (peroxisome)
   Genes: FAA2

80. acyl-CoA oxidase (octadecanoyl-CoA), EC 1.3.3.6
   oxygen + stearoyl-CoA → hydrogen peroxide + trans-octadec-2-enoyl-CoA  (peroxisome)
   Genes: POX1

81. fatty-acid--CoA ligase (octadecenoate), peroxisome, EC 6.2.1.3
   ATP + CoA + oleate ⇌ AMP + diphosphate + oleoyl-CoA  (peroxisome)
   Genes: FAA2

82. acyl-CoA oxidase (oleoyl-CoA), EC 1.3.3.6
   oleoyl-CoA + oxygen → hydrogen peroxide + trans-2,cis-9-octadecadienoyl-CoA  (peroxisome)
   Genes: POX1

83. fatty-acid--CoA ligase (arachidate), cell envelope, EC 6.2.1.3
   ATP + CoA + arachidate ⇌ AMP + diphosphate + icosanoyl-CoA  (cell envelope)
   Genes: FAA3

84. fatty-acid--CoA ligase (behenate), cell envelope, EC 6.2.1.3
   ATP + CoA + behenate ⇌ AMP + diphosphate + docosanoyl-CoA  (cell envelope)
   Genes: FAA3

85. fatty-acid--CoA ligase (lignoceric acid), cell envelope, EC 6.2.1.3
   ATP + CoA + lignoceric acid ⇌ AMP + diphosphate + tetracosanoyl-CoA  (cell envelope)
   Genes: FAA3

86. fatty-acid--CoA ligase (cerotic acid), cell envelope, EC 6.2.1.3
   ATP + CoA + cerotic acid ⇌ AMP + diphosphate + hexacosanoyl-CoA  (cell envelope)
   Genes: FAA3

87. acetyl-CoA C-acyltransferase (acetyl-CoA), EC 2.3.1.16
   CoA + acetoacetyl-CoA → 2 acetyl-CoA  (peroxisome)
   Genes: POT1

88. acetyl-CoA C-acyltransferase (butanoyl-CoA), EC 2.3.1.16
   CoA + 3-oxohexanoyl-CoA → acetyl-CoA + butanoyl-CoA  (peroxisome)
   Genes: POT1

89. acyl-CoA oxidase (butanoyl-CoA), EC 1.3.3.6
   oxygen + butanoyl-CoA → hydrogen peroxide + but-2-enoyl-CoA  (peroxisome)
   Genes: POX1

90. acetyl-CoA C-acyltransferase (hexanoyl-CoA), EC 2.3.1.16
   CoA + 3-oxooctanoyl-CoA → acetyl-CoA + hexanoyl-CoA  (peroxisome)
   Genes: POT1

91. acyl-CoA oxidase (hexanoyl-CoA), EC 1.3.3.6
   oxygen + hexanoyl-CoA → hydrogen peroxide + trans-hex-2-enoyl-CoA  (peroxisome)
   Genes: POX1

92. acetyl-CoA C-acyltransferase (stearoyl-CoA), EC 2.3.1.16
   CoA + 3-oxoicosanoyl-CoA → acetyl-CoA + stearoyl-CoA  (peroxisome)
   Genes: POT1

93. acetyl-CoA C-acyltransferase (icosanoyl-CoA), EC 2.3.1.16
   CoA + 3-oxodocosanoyl-CoA → acetyl-CoA + icosanoyl-CoA  (peroxisome)
   Genes: POT1

94. acyl-CoA oxidase (icosanoyl-CoA), EC 1.3.3.6
   oxygen + icosanoyl-CoA → hydrogen peroxide + trans-icos-2-enoyl-CoA  (peroxisome)
   Genes: POX1

95. acetyl-CoA C-acyltransferase (docosanoyl-CoA), EC 2.3.1.16
   CoA + 3-oxotetracosanoyl-CoA → acetyl-CoA + docosanoyl-CoA  (peroxisome)
   Genes: POT1

96. acyl-CoA oxidase (docosanoyl-CoA), EC 1.3.3.6
   oxygen + docosanoyl-CoA → hydrogen peroxide + trans-docos-2-enoyl-CoA  (peroxisome)
   Genes: POX1

97. acetyl-CoA C-acyltransferase (cis-tetradec-7-enoyl-CoA), EC 2.3.1.16
   CoA + 3-oxo-cis-hexadec-9-enoyl-CoA → acetyl-CoA + cis-tetradec-7-enoyl-CoA  (peroxisome)
   Genes: POT1

98. acyl-CoA oxidase (cis-tetradec-7-enoyl-CoA), EC 1.3.3.6
   oxygen + cis-tetradec-7-enoyl-CoA → hydrogen peroxide + trans-2,cis-7-tetradecadienoyl-CoA  (peroxisome)
   Genes: POX1

99. acetyl-CoA C-acyltransferase (cis-dodec-5-enoyl-CoA), EC 2.3.1.16
   CoA + 3-oxo-cis-tetradec-7-enoyl-CoA → acetyl-CoA + cis-dodec-5-enoyl-CoA  (peroxisome)
   Genes: POT1

100. acyl-CoA oxidase (cis-dodec-5-enoyl-CoA), EC 1.3.3.6
   oxygen + cis-dodec-5-enoyl-CoA → hydrogen peroxide + trans-2,cis-5-dodecadienoyl-CoA  (peroxisome)
   Genes: POX1

101. acetyl-CoA C-acyltransferase (cis-dec-3-enoyl-CoA), EC 2.3.1.16
   CoA + 3-oxo-cis-dodec-5-enoyl-CoA → acetyl-CoA + cis-dec-3-enoyl-CoA  (peroxisome)
   Genes: POT1

102. acetyl-CoA C-acyltransferase (cis-hexadec-7-enoyl-CoA), EC 2.3.1.16
   CoA + 3-oxo-cis-octadec-9-enoyl-CoA → acetyl-CoA + cis-hexadec-7-enoyl-CoA  (peroxisome)
   Genes: POT1

103. acyl-CoA oxidase (cis-hexadec-7-enoyl-CoA), EC 1.3.3.6
   oxygen + cis-hexadec-7-enoyl-CoA → hydrogen peroxide + trans-2,cis-7-hexadecadienoyl-CoA  (peroxisome)
   Genes: POX1

104. acetyl-CoA C-acyltransferase (cis-tetradec-5-enoyl-CoA), EC 2.3.1.16
   CoA + 3-oxo-cis-hexadec-7-enoyl-CoA → acetyl-CoA + cis-tetradec-5-enoyl-CoA  (peroxisome)
   Genes: POT1

105. acyl-CoA oxidase (cis-tetradec-5-enoyl-CoA), EC 1.3.3.6
   oxygen + cis-tetradec-5-enoyl-CoA → hydrogen peroxide + trans-2,cis-5-tetradecadienoyl-CoA  (peroxisome)
   Genes: POX1

106. acetyl-CoA C-acyltransferase (cis-dodec-3-enoyl-CoA), EC 2.3.1.16
   CoA + 3-oxo-cis-tetradec-5-enoyl-CoA → acetyl-CoA + cis-dodec-3-enoyl-CoA  (peroxisome)
   Genes: POT1

Genes: POT1, ERG10, HFA1, BPL1, ACC1, POX1, FAA2, ACP1, MCT1, FAS1, FAS2, CEM1, OAR1, ETR1, ELO1, ELO2, ELO3, IFA38, PHS1, TSC13, OLE1, FAA1, FAA4, FAA3